One subsystem of The Consensus Genome-Scale Metabolic Model of Yeast (hongzhonglu/digital_cell_course), a genome-scale metabolic model of Saccharomyces cerevisiae S288C: 8 reactions.

1. 1-phosphatidyl-1D-myo-inositol 3-phosphate (1-16:0, 2-16:1) transport, vacuolar membrane-Golgi membrane
   1-phosphatidyl-1D-myo-inositol 3-phosphate (1-16:0, 2-16:1) [vacuolar membrane] <=> 1-phosphatidyl-1D-myo-inositol 3-phosphate (1-16:0, 2-16:1) [Golgi membrane]

2. 1-phosphatidyl-1D-myo-inositol 3-phosphate (1-16:1, 2-16:1) transport, vacuolar membrane-Golgi membrane
   1-phosphatidyl-1D-myo-inositol 3-phosphate (1-16:1, 2-16:1) [vacuolar membrane] <=> 1-phosphatidyl-1D-myo-inositol 3-phosphate (1-16:1, 2-16:1) [Golgi membrane]

3. 1-phosphatidyl-1D-myo-inositol 3-phosphate (1-18:0, 2-16:1) transport, vacuolar membrane-Golgi membrane
   1-phosphatidyl-1D-myo-inositol 3-phosphate (1-18:0, 2-16:1) [vacuolar membrane] <=> 1-phosphatidyl-1D-myo-inositol 3-phosphate (1-18:0, 2-16:1) [Golgi membrane]

4. 1-phosphatidyl-1D-myo-inositol 3-phosphate (1-18:1, 2-16:1) transport, vacuolar membrane-Golgi membrane
   1-phosphatidyl-1D-myo-inositol 3-phosphate (1-18:1, 2-16:1) [vacuolar membrane] <=> 1-phosphatidyl-1D-myo-inositol 3-phosphate (1-18:1, 2-16:1) [Golgi membrane]

5. 1-phosphatidyl-1D-myo-inositol 3-phosphate (1-16:0, 2-18:1) transport, vacuolar membrane-Golgi membrane
   1-phosphatidyl-1D-myo-inositol 3-phosphate (1-16:0, 2-18:1) [vacuolar membrane] <=> 1-phosphatidyl-1D-myo-inositol 3-phosphate (1-16:0, 2-18:1) [Golgi membrane]

6. 1-phosphatidyl-1D-myo-inositol 3-phosphate (1-16:1, 2-18:1) transport, vacuolar membrane-Golgi membrane
   1-phosphatidyl-1D-myo-inositol 3-phosphate (1-16:1, 2-18:1) [vacuolar membrane] <=> 1-phosphatidyl-1D-myo-inositol 3-phosphate (1-16:1, 2-18:1) [Golgi membrane]

7. 1-phosphatidyl-1D-myo-inositol 3-phosphate (1-18:0, 2-18:1) transport, vacuolar membrane-Golgi membrane
   1-phosphatidyl-1D-myo-inositol 3-phosphate (1-18:0, 2-18:1) [vacuolar membrane] <=> 1-phosphatidyl-1D-myo-inositol 3-phosphate (1-18:0, 2-18:1) [Golgi membrane]

8. 1-phosphatidyl-1D-myo-inositol 3-phosphate (1-18:1, 2-18:1) transport, vacuolar membrane-Golgi membrane
   1-phosphatidyl-1D-myo-inositol 3-phosphate (1-18:1, 2-18:1) [vacuolar membrane] <=> 1-phosphatidyl-1D-myo-inositol 3-phosphate (1-18:1, 2-18:1) [Golgi membrane]

Subsystem: Transport [vm, gm]